One subsystem of AGORA2 Escherichia coli DEC9A, a genome-scale metabolic model of Escherichia coli DEC9A, version 2.01: 3 reactions and 10 genes.

reaction | equation | compartment | EC | gene rule | PMID
Superoxide Dismutase | 2 H+ + 2 superoxide -> Hydrogen peroxide + O2 | cytosol | 1.15.1.1 | BF03_RS04650 or (WP_000007283.1 or BF03_RS15810) or (BF03_RS15860 or BF03_RS09770) or WP_001297064.1 or WP_001296937.1 | -
hydrogen peroxide reductase (thioredoxin) | Hydrogen peroxide + Reduced thioredoxin -> 2 H2O + Oxidized thioredoxin | cytosol | 1.11.1.7 | BF03_RS23640 | -
Hydrogen-Peroxide:Hydrogen-Peroxide Oxidoreductase Ec:1.11.1.6 | 2 Hydrogen peroxide -> 2 H2O + O2 | cytosol | 1.11.1.6 | (BF03_RS04845 or BF03_RS15250) or (BF03_RS15250 or BF03_RS04845) | -

Genes: BF03_RS04650, WP_000007283.1, BF03_RS15810, BF03_RS15860, BF03_RS09770, WP_001297064.1, WP_001296937.1, BF03_RS23640, BF03_RS04845, BF03_RS15250

Subsystem: ROS detoxification